AGORA 1.03 Enterococcus faecium TX1330: Nucleotide salvage pathway
Organism: Enterococcus faecium TX1330
4 reactions and 4 genes.

- Adenine + 5-Phospho-alpha-D-ribose 1-diphosphate -> AMP + Diphosphate in the cytosol. Adenine Phosphoribosyltransferase (EC 2.4.2.7, 2.4.2.8), encoded by 525279.3.peg.90.
- Guanine + 5-Phospho-alpha-D-ribose 1-diphosphate -> GMP + Diphosphate in the cytosol. Guanine Phosphoribosyltransferase (EC 2.4.2.22, 2.4.2.7, 2.4.2.8), encoded by 525279.3.peg.2088.
- Hypoxanthine + 5-Phospho-alpha-D-ribose 1-diphosphate -> IMP + Diphosphate in the cytosol. Hypoxanthine Phosphoribosyltransferase (Hypoxanthine) (EC 2.4.2.8), encoded by 525279.3.peg.2088.
- 5-Phospho-alpha-D-ribose 1-diphosphate + uracil -> Diphosphate + UMP in the cytosol. uracil phosphoribosyltransferase (EC 2.4.2.9), encoded by 525279.3.peg.134 or (525279.3.peg.134 and 525279.3.peg.2023).